A KEGG organism pathway
Organism: Rhizobium sp. SRDI969 (Prokaryotes > Bacteria > Alphaproteobacteria > Rhizobium)
Derived from the reference map by orthology, which does not show that the pathway is active here.
Only part of this genome's gene assignments is listed here.

## Reactions
* gamma-L-Glutamyl-L-cysteine => Glutathione. ATP + gamma-L-Glutamyl-L-cysteine + Glycine <=> ADP + Orthophosphate + Glutathione (R00497, EC 6.3.2.3). Catalysed by glutathione synthase: gshB (N2A41_23945).
* NADPH + Glutathione disulfide => NADP+ + Glutathione. 2 Glutathione + NADP+ <=> Glutathione disulfide + NADPH + H+ (R00115, EC 1.8.1.7). Catalysed by glutathione reductase (NADPH): gor (N2A41_11330).
* Glutathione => Cys-Gly + L-Glutamate. Glutathione + H2O <=> Cys-Gly + L-Glutamate (R00494, EC 3.4.19.13). Catalysed by gamma-glutamyltranspeptidase / glutathione hydrolase: ggt (N2A41_18160), ggt (N2A41_25120).
* Cys-Gly => Glycine + L-Cysteine. Cys-Gly + H2O <=> L-Cysteine + Glycine (R00899, EC 3.4.11.2). Catalysed by aminopeptidase N: pepN (N2A41_05975).
* Glutathione + L-Amino acid => (5-L-Glutamyl)-L-amino acid + Cys-Gly. Glutathione + L-Amino acid <=> Cys-Gly + (5-L-Glutamyl)-L-amino acid (R01262, EC 2.3.2.2). Catalysed by gamma-glutamyltranspeptidase / glutathione hydrolase: ggt.
* R-S-Glutathione => R-S-Cysteinylglycine + L-Glutamate. R-S-Glutathione + H2O <=> R-S-Cysteinylglycine + L-Glutamate (R03916, EC 2.3.2.2). Catalysed by gamma-glutamyltranspeptidase / glutathione hydrolase: ggt.
* R-S-Cysteinylglycine => S-Substituted L-cysteine + Glycine. R-S-Cysteinylglycine + H2O <=> S-Substituted L-cysteine + Glycine (R04951, EC 3.4.11.2). Catalysed by aminopeptidase N: pepN.
* Glutathione <=> Cys-Gly + 5-Oxoproline (R11861, EC 4.3.2.7). Catalysed by glutathione-specific gamma-glutamylcyclotransferase: N2A41_20470.
* NADP+ => NADPH. Isocitrate + NADP+ <=> 2-Oxoglutarate + CO2 + NADPH + H+ (R00267, EC 1.1.1.42). Catalysed by isocitrate dehydrogenase: N2A41_11070.
* NADP+ => NADPH. 6-Phospho-D-gluconate + NADP+ <=> D-Ribulose 5-phosphate + CO2 + NADPH + H+ (R01528, EC 1.1.1.44). Catalysed by 6-phosphogluconate dehydrogenase: gndA (N2A41_11840), gnd (N2A41_17900).
* NADP+ => NADPH. beta-D-Glucose 6-phosphate + NADP+ <=> D-Glucono-1,5-lactone 6-phosphate + NADPH + H+ (R02736, EC 1.1.1.363, 1.1.1.49). Catalysed by glucose-6-phosphate 1-dehydrogenase: zwf (N2A41_01890), zwf (N2A41_05310), zwf (N2A41_26255).
* L-Ornithine => Putrescine. L-Ornithine <=> Putrescine + CO2 (R00670, EC 4.1.1.17). Catalysed by ornithine decarboxylase: odc2 (N2A41_18705).

The pathway described above: Glutathione metabolism - Rhizobium sp. SRDI969
KEGG pathway rhis00480
Class: Metabolism > Metabolism of other amino acids
